fatty acid alpha-oxidation II in Diaphorobacter nitroreducens
Subsystem of Diaphorobacter-nitroreducens (paromita98/RECONSTRUCTION-OF-GENOME-SCALE-METABOLIC-MODEL), a genome-scale metabolic model of Diaphorobacter nitroreducens. It holds 57 reactions and 12 genes.

reaction | equation | compartment | EC | gene rule | PMID
rxn00196_c0: 2,5-dioxopentanoate:NADP+ 5-oxidoreductase | H2O + NADP + 2,5-Dioxopentanoate ⇌ 2 H+ + 2-Oxoglutarate + NADPH | cytosol | 1.2.1.26 | NZ_CP016278_1_1146172_1147626 or NZ_CP016278_1_1242320_1243795 or NZ_CP016278_1_2094797_2096215 or NZ_CP016278_1_2209637_2208204 or NZ_CP016278_1_225541_226953 or NZ_CP016278_1_470305_468872 or NZ_CP016278_1_747386_745956 | -
rxn00372_c0: Formyl-CoA hydrolase | H2O + Formyl-CoA → 2 H+ + CoA + Formate | cytosol | 3.1.2.10 | - | -
rxn00506_c0: Acetaldehyde:NAD+ oxidoreductase | H2O + NAD + Acetaldehyde → 2 H+ + NADH + Acetate | cytosol | 1.2.1.5 | NZ_CP016278_1_1146172_1147626 or NZ_CP016278_1_1242269_1243768 or NZ_CP016278_1_2094797_2096215 or NZ_CP016278_1_2209637_2208204 or NZ_CP016278_1_225541_226953 or NZ_CP016278_1_747386_745956 | -
rxn00653_c0: 3-aminopropanal:NAD+ oxidoreductase | 2 H+ + NADH + beta-Alanine ⇌ H2O + NAD + 3-Aminopropanal | cytosol | 1.2.1.5 | NZ_CP016278_1_1146172_1147626 or NZ_CP016278_1_1242269_1243768 or NZ_CP016278_1_2094797_2096215 or NZ_CP016278_1_2209637_2208204 or NZ_CP016278_1_225541_226953 or NZ_CP016278_1_747398_745956 | -
rxn00873_c0: Butanoate:CoA ligase (AMP-forming) | ATP + CoA + Butyrate → PPi + H+ + AMP + Butyryl-CoA | cytosol | 6.2.1.3 | NZ_CP016278_1_2692444_2694141 or NZ_CP016278_1_3506630_3508318 | -
rxn00947_c0: Palmitate:CoA ligase (AMP-forming) | ATP + CoA + Palmitate → PPi + H+ + AMP + Palmitoyl-CoA | cytosol | 6.2.1.3 | NZ_CP016278_1_2692444_2694141 or NZ_CP016278_1_3506630_3508318 | -
rxn01286_c0: D-Glyceraldehyde:NAD+ oxidoreductase | H2O + NAD + D-Glyceraldehyde → 2 H+ + NADH + Glycerate | cytosol | 1.2.1.3, 1.1.1.70 | NZ_CP016278_1_1146172_1147626 or NZ_CP016278_1_1242320_1243795 or NZ_CP016278_1_2094797_2096215 or NZ_CP016278_1_2209637_2208204 or NZ_CP016278_1_225541_226953 or NZ_CP016278_1_747398_745956 | -
rxn01459_c0: 4-Aminobutyraldehyde:NAD+ oxidoreductase | H2O + NADP + 4-Aminobutanal → 2 H+ + NADPH + GABA | cytosol | 1.2.1.3, 1.1.1.70 | NZ_CP016278_1_1146172_1147626 or NZ_CP016278_1_1242320_1243795 or NZ_CP016278_1_2094797_2096215 or NZ_CP016278_1_2209637_2208204 or NZ_CP016278_1_225541_226953 or NZ_CP016278_1_747398_745956 | -
rxn01851_c0: 4-aminobutanal:NAD+ 1-oxidoreductase | H2O + NAD + 4-Aminobutanal → 2 H+ + NADH + GABA | cytosol | 1.2.1.3, 1.1.1.70 | NZ_CP016278_1_1146172_1147626 or NZ_CP016278_1_1242320_1243795 or NZ_CP016278_1_2094797_2096215 or NZ_CP016278_1_2209637_2208204 or NZ_CP016278_1_225541_226953 or NZ_CP016278_1_747398_745956 | -
rxn01937_c0: Indole-3-acetaldehyde:NAD+ oxidoreductase | H2O + NAD + Indoleacetaldehyde ⇌ 2 H+ + NADH + Indoleacetate | cytosol | 1.2.1.3, 1.1.1.70 | NZ_CP016278_1_1146172_1147626 or NZ_CP016278_1_1242320_1243795 or NZ_CP016278_1_2094797_2096215 or NZ_CP016278_1_2209637_2208204 or NZ_CP016278_1_225541_226953 or NZ_CP016278_1_747398_745956 | -
rxn02106_c0: 2-Propyn-1-al:NAD+ oxidoreductase | H2O + NAD + 2-Propyn-1-al ⇌ 2 H+ + NADH + Propynoate | cytosol | 1.2.1.3, 1.1.1.70 | NZ_CP016278_1_1146172_1147626 or NZ_CP016278_1_1242320_1243795 or NZ_CP016278_1_2094797_2096215 or NZ_CP016278_1_2209637_2208204 or NZ_CP016278_1_225541_226953 or NZ_CP016278_1_747398_745956 | -
rxn02122_c0: D-Glucuronolactone:NAD+ oxidoreductase | 2 H2O + NAD + Glucurone → 3 H+ + NADH + D-Glucarate | cytosol | 1.2.1.3, 1.1.1.70 | NZ_CP016278_1_1146172_1147626 or NZ_CP016278_1_1242320_1243795 or NZ_CP016278_1_2094797_2096215 or NZ_CP016278_1_2209637_2208204 or NZ_CP016278_1_225541_226953 or NZ_CP016278_1_747398_745956 | -
rxn02350_c0: 4-Trimethylammoniobutanal:NAD+ 1-oxidoreductase | H2O + NAD + 4-Trimethylammoniobutanal ⇌ 2 H+ + NADH + gamma-butyrobetaine | cytosol | 1.2.1.47 | NZ_CP016278_1_1146172_1147626 or NZ_CP016278_1_1242320_1243795 or NZ_CP016278_1_2094770_2096209 or NZ_CP016278_1_2209637_2208204 or NZ_CP016278_1_225541_226953 or NZ_CP016278_1_747386_745956 | -
rxn02364_c0: 3,4-Dihydroxyphenylacetaldehyde:NAD+ oxidoreductase | H2O + NAD + Protocatechuatealdehyde ⇌ 2 H+ + NADH + Homoprotocatechuate | cytosol | 1.2.1.5 | NZ_CP016278_1_1146172_1147626 or NZ_CP016278_1_1242269_1243768 or NZ_CP016278_1_2094797_2096215 or NZ_CP016278_1_2209637_2208204 or NZ_CP016278_1_225541_226953 or NZ_CP016278_1_470305_468872 or NZ_CP016278_1_747398_745956 | -
rxn02729_c0: (S)-Methylmalonate semialdehyde:NAD+ oxidoreductase | H2O + NAD + 3-Oxo-2-methylpropanoate ⇌ 2 H+ + NADH + Methylmalonate | cytosol | 1.2.1.3, 1.1.1.70 | NZ_CP016278_1_1146172_1147626 or NZ_CP016278_1_1242320_1243795 or NZ_CP016278_1_2094797_2096215 or NZ_CP016278_1_2209637_2208204 or NZ_CP016278_1_225541_226953 or NZ_CP016278_1_747398_745956 | -
rxn02853_c0: Imidazole acetaldehyde:NAD+ oxidoreductase | H2O + NAD + Imidazole acetaldehyde ⇌ 2 H+ + NADH + 4-Imidazoleacetate | cytosol | 1.2.1.3, 1.1.1.70 | NZ_CP016278_1_1146172_1147626 or NZ_CP016278_1_1242320_1243795 or NZ_CP016278_1_2094797_2096215 or NZ_CP016278_1_2209637_2208204 or NZ_CP016278_1_225541_226953 or NZ_CP016278_1_747398_745956 | -
rxn03106_c0: 3alpha,7alpha-Dihydroxy-5beta-cholestan-26-al:NAD+ oxidoreductase | H2O + NAD + 3alpha,7alpha-Dihydroxy-5beta-cholestan-26-al ⇌ 2 H+ + NADH + 3alpha,7alpha-Dihydroxy-5beta-cholestanate | cytosol | 1.2.1.3, 1.1.1.70 | NZ_CP016278_1_1146172_1147626 or NZ_CP016278_1_1242320_1243795 or NZ_CP016278_1_2094797_2096215 or NZ_CP016278_1_2209637_2208204 or NZ_CP016278_1_225541_226953 or NZ_CP016278_1_747398_745956 | -
rxn03335_c0: 3,4-Dihydroxymandelaldehyde:NAD+ oxidoreductase | H2O + NAD + 3,4-Dihydroxymandelaldehyde ⇌ 2 H+ + NADH + Dihydroxymandelic acid | cytosol | 1.2.1.5 | NZ_CP016278_1_1146172_1147626 or NZ_CP016278_1_1242269_1243768 or NZ_CP016278_1_2094797_2096215 or NZ_CP016278_1_2209637_2208204 or NZ_CP016278_1_225541_226953 or NZ_CP016278_1_747386_745956 | -
rxn03343_c0: 3-Methoxy-4-hydroxyphenylglycolaldehyde:NAD+ oxidoreductase | H2O + NAD + 3-Methoxy-4-hydroxyphenylglycolaldehyde ⇌ 2 H+ + NADH + Vanillylmandelic acid | cytosol | 1.2.1.5 | NZ_CP016278_1_1146172_1147626 or NZ_CP016278_1_1242269_1243768 or NZ_CP016278_1_2094797_2096215 or NZ_CP016278_1_2209637_2208204 or NZ_CP016278_1_225541_226953 or NZ_CP016278_1_747386_745956 | -
rxn03354_c0: 5-Hydroxyindoleacetaldehyde:NAD+ oxidoreductase | H2O + NAD + 5-Hydroxyindoleacetaldehyde ⇌ 2 H+ + NADH + 5-Hydroxyindoleacetate | cytosol | 1.2.1.3, 1.1.1.70 | NZ_CP016278_1_1146172_1147626 or NZ_CP016278_1_1242320_1243795 or NZ_CP016278_1_2094797_2096215 or NZ_CP016278_1_2209637_2208204 or NZ_CP016278_1_225541_226953 or NZ_CP016278_1_747398_745956 | -
rxn03423_c0: N4-Acetylaminobutanal:NAD+ oxidoreductase | H2O + NAD + N4-Acetylaminobutanal ⇌ 2 H+ + NADH + 4-Acetamidobutanoate | cytosol | 1.2.1.3, 1.1.1.70 | NZ_CP016278_1_1146172_1147626 or NZ_CP016278_1_1242320_1243795 or NZ_CP016278_1_2094797_2096215 or NZ_CP016278_1_2209637_2208204 or NZ_CP016278_1_225541_226953 or NZ_CP016278_1_747398_745956 | -
rxn03598_c0: Chloroacetaldehyde:NAD+ oxidoreductase | H2O + NAD + 2-Chloroethanal ⇌ 2 H+ + NADH + Chloroacetic acid | cytosol | 1.2.1.3, 1.1.1.70 | NZ_CP016278_1_1146172_1147626 or NZ_CP016278_1_1242320_1243795 or NZ_CP016278_1_2094797_2096215 or NZ_CP016278_1_2209637_2208204 or NZ_CP016278_1_225541_226953 or NZ_CP016278_1_747398_745956 | -
rxn04234_c0: Aldehyde:NAD+ oxidoreductase | H2O + NAD + Perillaldehyde ⇌ 2 H+ + NADH + Perillic acid | cytosol | 1.2.1.3, 1.1.1.70 | NZ_CP016278_1_1146172_1147626 or NZ_CP016278_1_1242320_1243795 or NZ_CP016278_1_2094797_2096215 or NZ_CP016278_1_2209637_2208204 or NZ_CP016278_1_225541_226953 or NZ_CP016278_1_747398_745956 | -
rxn05247_c0: FACOAL140(ISO) | ATP + CoA + fa1 → PPi + AMP + fa1coa | cytosol | 6.2.1.3 | NZ_CP016278_1_2692444_2694141 or NZ_CP016278_1_3506630_3508318 | -
rxn05248_c0: FACOAL150(anteiso) | ATP + CoA + fa4 → PPi + AMP + fa4coa | cytosol | 6.2.1.3 | NZ_CP016278_1_2692444_2694141 or NZ_CP016278_1_3506630_3508318 | -
rxn05249_c0: FACOAL150(ISO) | ATP + CoA + fa3 → PPi + AMP + fa3coa | cytosol | 6.2.1.3 | NZ_CP016278_1_2692444_2694141 or NZ_CP016278_1_3506630_3508318 | -
rxn05250_c0: FACOAL160(ISO) | ATP + CoA + fa6 → PPi + AMP + fa6coa | cytosol | 6.2.1.3 | NZ_CP016278_1_2692444_2694141 or NZ_CP016278_1_3506630_3508318 | -
rxn05251_c0: FACOAL170(anteiso) | ATP + CoA + fa12 → PPi + AMP + fa12coa | cytosol | 6.2.1.3 | NZ_CP016278_1_2692444_2694141 or NZ_CP016278_1_3506630_3508318 | -
rxn05252_c0: FACOAL170(ISO) | ATP + CoA + fa11 → PPi + AMP + fa11coa | cytosol | 6.2.1.3 | NZ_CP016278_1_2692444_2694141 or NZ_CP016278_1_3506630_3508318 | -
rxn05736_c0: acyl-coenzyme A ligase | ATP + CoA + Myristic acid → PPi + H+ + AMP + Myristoyl-CoA | cytosol | 6.2.1.3 | NZ_CP016278_1_2692444_2694141 or NZ_CP016278_1_3506630_3508318 | -
rxn08448_c0: fatty-acid-CoA ligase (decanoate transport via vectoral Co-A coupling) | ATP [cytosol] + CoA [cytosol] + H+ [extracellular space] + Decanoate [extracellular space] → PPi [cytosol] + 2 H+ [cytosol] + AMP [cytosol] + Decanoyl-CoA [cytosol] | several | 6.2.1.3 | NZ_CP016278_1_2692444_2694141 or NZ_CP016278_1_3506630_3508318 | -
rxn08449_c0: fatty-acid-CoA ligase (dodecanoate transport via vectoral Co-A coupling) | ATP [cytosol] + CoA [cytosol] + H+ [extracellular space] + ddca [extracellular space] → PPi [cytosol] + 2 H+ [cytosol] + AMP [cytosol] + Lauroyl-CoA [cytosol] | several | 6.2.1.3 | NZ_CP016278_1_2692444_2694141 or NZ_CP016278_1_3506630_3508318 | -
rxn08450_c0: fatty-acid-CoA ligase (tetradecanoate transport via vectoral Co-A coupling) | ATP [cytosol] + CoA [cytosol] + H+ [extracellular space] + Myristic acid [extracellular space] → PPi [cytosol] + 2 H+ [cytosol] + AMP [cytosol] + Myristoyl-CoA [cytosol] | several | 6.2.1.3 | NZ_CP016278_1_2692444_2694141 or NZ_CP016278_1_3506630_3508318 | -
rxn08451_c0: fatty-acid-CoA ligase (tetradecenoate transport via vectoral Co-A coupling) | ATP [cytosol] + CoA [cytosol] + H+ [extracellular space] + tetradecenoate [extracellular space] → PPi [cytosol] + H+ [cytosol] + AMP [cytosol] + Tetradecenoyl-CoA [cytosol] | several | 6.2.1.3 | NZ_CP016278_1_2692444_2694141 or NZ_CP016278_1_3506630_3508318 | -
rxn08452_c0: fatty-acid-CoA ligase (hexadecanoate transport via vectoral Co-A coupling) | ATP [cytosol] + CoA [cytosol] + H+ [extracellular space] + Palmitate [extracellular space] → PPi [cytosol] + 2 H+ [cytosol] + AMP [cytosol] + Palmitoyl-CoA [cytosol] | several | 6.2.1.3 | NZ_CP016278_1_2692444_2694141 or NZ_CP016278_1_3506630_3508318 | -
rxn08453_c0: fatty-acid-CoA ligase (hexadecenoate transport via vectoral Co-A coupling) | ATP [cytosol] + CoA [cytosol] + H+ [extracellular space] + hexadecenoate [extracellular space] → PPi [cytosol] + H+ [cytosol] + AMP [cytosol] + Hexadecenoyl-CoA [cytosol] | several | 6.2.1.3 | NZ_CP016278_1_2692444_2694141 or NZ_CP016278_1_3506630_3508318 | -
rxn08454_c0: fatty-acid-CoA ligase (octadecanoate transport via vectoral Co-A coupling) | ATP [cytosol] + CoA [cytosol] + H+ [extracellular space] + ocdca [extracellular space] → PPi [cytosol] + 2 H+ [cytosol] + AMP [cytosol] + strcoa [cytosol] | several | 6.2.1.3 | NZ_CP016278_1_2692444_2694141 or NZ_CP016278_1_3506630_3508318 | -
rxn08455_c0: fatty-acid-CoA ligase (octadecenoate transport via vectoral Co-A coupling) | ATP [cytosol] + CoA [cytosol] + H+ [extracellular space] + octadecenoate [extracellular space] → PPi [cytosol] + H+ [cytosol] + AMP [cytosol] + Octadecenoyl-CoA [cytosol] | several | 6.2.1.3 | NZ_CP016278_1_2692444_2694141 or NZ_CP016278_1_3506630_3508318 | -
rxn08456_c0: fatty-acid-CoA ligase (hexanoate transport via vectoral Co-A coupling) | ATP [cytosol] + CoA [cytosol] + H+ [extracellular space] + Hexanoate [extracellular space] → PPi [cytosol] + 2 H+ [cytosol] + AMP [cytosol] + Hexanoyl-CoA [cytosol] | several | 6.2.1.3 | NZ_CP016278_1_2692444_2694141 or NZ_CP016278_1_3506630_3508318 | -
rxn08457_c0: fatty-acid-CoA ligase (octanoate transport via vectoral Co-A coupling) | ATP [cytosol] + CoA [cytosol] + H+ [extracellular space] + octanoate [extracellular space] → PPi [cytosol] + 2 H+ [cytosol] + AMP [cytosol] + Octanoyl-CoA [cytosol] | several | 6.2.1.3 | NZ_CP016278_1_2692444_2694141 or NZ_CP016278_1_3506630_3508318 | -
rxn09447_c0: fatty-acid--CoA ligase (octadecynoate) | ATP + CoA + octadecynoate → PPi + AMP + Octadecynoyl-CoA | cytosol | 6.2.1.3 | NZ_CP016278_1_2692444_2694141 or NZ_CP016278_1_3506630_3508318 | -
rxn09449_c0: acyl-coenzyme A ligase | ATP + CoA + ocdca → PPi + H+ + AMP + strcoa | cytosol | 6.2.1.3 | NZ_CP016278_1_2692444_2694141 or NZ_CP016278_1_3506630_3508318 | -
rxn09452_c0: acyl-coenzyme A ligase | ATP + CoA + ddca → PPi + H+ + AMP + Lauroyl-CoA | cytosol | 6.2.1.3 | NZ_CP016278_1_2692444_2694141 or NZ_CP016278_1_3506630_3508318 | -
rxn09453_c0: fatty-acid--CoA ligase (decanoate), peroxisomal | ATP + CoA + Decanoate → PPi + H+ + AMP + Decanoyl-CoA | cytosol | 6.2.1.3 | NZ_CP016278_1_2692444_2694141 or NZ_CP016278_1_3506630_3508318 | -
rxn09975_c0: 1-octanal dehydrogenase (NAD+) | H2O + NAD + octanal ⇌ 2 H+ + NADH + octanoate | cytosol | 1.2.1.3, 1.1.1.70 | NZ_CP016278_1_1146172_1147626 or NZ_CP016278_1_1242320_1243795 or NZ_CP016278_1_2094797_2096215 or NZ_CP016278_1_2209637_2208204 or NZ_CP016278_1_225541_226953 or NZ_CP016278_1_747398_745956 | -
rxn09444_c0: octanoyl-CoA ligase | ATP + CoA + octanoate → PPi + H+ + AMP + Octanoyl-CoA | cytosol | 6.2.1.3 | NZ_CP016278_1_2692444_2694141 or NZ_CP016278_1_3506630_3508318 | -
rxn19124_c0: fatty aldehyde dehydrogenase | H2O + NAD + 1-Octanal ⇌ 2 H+ + NADH + octanoate | cytosol | 1.2.1.3, 1.1.1.70 | NZ_CP016278_1_1146172_1147626 or NZ_CP016278_1_1242320_1243795 or NZ_CP016278_1_2094797_2096215 or NZ_CP016278_1_2209637_2208204 or NZ_CP016278_1_225541_226953 or NZ_CP016278_1_747398_745956 | -
rxn10019_c0: fatty-acid--CoA ligase (Iso-C16:1) | ATP + CoA + Fatty acid (Iso-C16:1) ⇌ PPi + H+ + AMP + Iso-C16:1 CoA | cytosol | 6.2.1.3 | NZ_CP016278_1_2692444_2694141 or NZ_CP016278_1_3506630_3508318 | -
rxn10020_c0: fatty-acid--CoA ligase (anteiso-C17:1) | ATP + CoA + Fatty acid (Anteiso-C17:1) ⇌ PPi + H+ + AMP + Anteiso-C17:1 CoA | cytosol | 6.2.1.3 | NZ_CP016278_1_2692444_2694141 or NZ_CP016278_1_3506630_3508318 | -
rxn10021_c0: fatty-acid--CoA ligase (Iso-C17:1) | ATP + CoA + Fatty acid (Iso-C17:1) ⇌ PPi + H+ + AMP + Iso-C17:1 CoA | cytosol | 6.2.1.3 | NZ_CP016278_1_2692444_2694141 or NZ_CP016278_1_3506630_3508318 | -
rxn10404_c0: fatty-acid--CoA ligase (Iso-C14:0) | ATP + CoA + fa1 → PPi + AMP + Iso-C14:0 CoA | cytosol | 6.2.1.3 | NZ_CP016278_1_2692444_2694141 or NZ_CP016278_1_3506630_3508318 | -
rxn10405_c0: fatty-acid--CoA ligase (anteiso-C15:0) | ATP + CoA + fa4 → PPi + AMP + Anteiso-C15:0 CoA | cytosol | 6.2.1.3 | NZ_CP016278_1_2692444_2694141 or NZ_CP016278_1_3506630_3508318 | -
rxn10406_c0: fatty-acid--CoA ligase (Iso-C15:0) | ATP + CoA + fa3 → PPi + AMP + Iso-C15:0 CoA | cytosol | 6.2.1.3 | NZ_CP016278_1_2692444_2694141 or NZ_CP016278_1_3506630_3508318 | -
rxn10407_c0: fatty-acid--CoA ligase (Iso-C16:0) | ATP + CoA + fa6 → PPi + AMP + Iso-C16:0 CoA | cytosol | 6.2.1.3 | NZ_CP016278_1_2692444_2694141 or NZ_CP016278_1_3506630_3508318 | -
rxn10409_c0: fatty-acid--CoA ligase (Iso-C17:0) | ATP + CoA + fa11 → PPi + AMP + Iso-C17:0 CoA | cytosol | 6.2.1.3 | NZ_CP016278_1_2692444_2694141 or NZ_CP016278_1_3506630_3508318 | -
rxn12282_c0: acyl coa transferase (c18:1(c9)) | ATP + CoA + Oleate → PPi + H+ + AMP + cis-octadec-9-enoyl-coa | cytosol | 6.2.1.3 | NZ_CP016278_1_2692444_2694141 or NZ_CP016278_1_3506630_3508318 | -
rxn33160_c0: 3-Butyn-1-al:NAD+ oxidoreductase | H2O + NAD + 3-Butyn-1-al ⇌ 2 H+ + NADH + 3-Butynoate | cytosol | 1.2.1.3, 1.1.1.70 | NZ_CP016278_1_1146172_1147626 or NZ_CP016278_1_1242320_1243795 or NZ_CP016278_1_2094797_2096215 or NZ_CP016278_1_2209637_2208204 or NZ_CP016278_1_225541_226953 or NZ_CP016278_1_747398_745956 | -